One subsystem of AGORA2 Clostridium botulinum Ba4 str 657, a genome-scale metabolic model of Clostridium botulinum Ba4 str 657, version 2.01: 6 reactions and 8 genes.

reaction | equation | compartment | EC | gene rule | PMID
Dihydrouracil Dehydrogenase (NADP) (5,6-dihydro-fluorouracil) | 5,6-Dihydro-5-fluorouracil + NADP+ <=> 5-Fluorouracil + H+ + NADPH | cytosol | - | 515621.3.3240_36.peg | -
Chloramphenicol Microbiota nitroreduction | Chloramphenicol + H+ + NADPH <=> H2O + NADP+ + Nitrosochloramphenicol | cytosol | - | 515621.3.1133.peg or 515621.3.1154.peg or 515621.3.1728.peg | -
Clonazepam Microbiota nitroreduction | Clonazepam + 3 H+ + 3 NADPH <=> 7-Aminoclonazepam + 2 H2O + 3 NADP+ | cytosol | - | 515621.3.1133.peg or 515621.3.1154.peg or 515621.3.1728.peg | -
Cytidine Deaminase (Gemcitabine) | Gemcitabine + H2O + H+ => 2,2-Difluorodeoxyuridine + Ammonium | cytosol | - | 515621.3.3394.peg or 515621.3.3812.peg or 515621.3.555.peg | -
Cytosine Deaminase (5-Fluorocytosine) | 5-Fluorocytosine + H2O + H+ => 5-Fluorouracil + Ammonium | cytosol | - | 515621.3.2485.peg | -
Nitrazepam Microbiota nitroreduction | 3 H+ + 3 NADPH + Nitrazepam, Benzalin, Neozepam <=> 7-Amino Nitrozepam + 2 H2O + 3 NADP+ | cytosol | - | 515621.3.1133.peg or 515621.3.1154.peg or 515621.3.1728.peg | -

Genes: 515621.3.3240_36.peg, 515621.3.1133.peg, 515621.3.1154.peg, 515621.3.1728.peg, 515621.3.3394.peg, 515621.3.3812.peg, 515621.3.555.peg, 515621.3.2485.peg

Subsystem: Drug metabolism